Valine  Leucine  and Isoleucine Metabolism in Saccharomyces cerevisiae S288C
Subsystem of iMM904 (cselig/COBRApy_tools), a genome-scale metabolic model of Saccharomyces cerevisiae S288C. It holds 19 reactions and 10 genes.

- 2 Oxobutanoate + H + Pyruvate → S 2 Aceto 2 hydroxybutanoate + CO2 in the mitochondria. 2 aceto 2 hydroxybutanoate synthase mitochondrial (EC 4.1.3.18), encoded by ILV6 and ILV2.
- S 2 Aceto 2 hydroxybutanoate + H + Nicotinamide adenine dinucleotide phosphate reduced → R 2 3 Dihydroxy 3 methylpentanoate + Nicotinamide adenine dinucleotide phosphate in the mitochondria. ketol acid reductoisomerase 2 Aceto 2 hydroxybutanoate mitochondrial (EC 1.1.1.86), encoded by ILV5.
- R 2 3 Dihydroxy 3 methylpentanoate → S 3 Methyl 2 oxopentanoate + H2O in the mitochondria. dihydroxy acid dehydratase 2 3 dihydroxy 3 methylpentanoate mitochondrial (EC 4.2.1.9), encoded by ILV3.
- 2 Oxoglutarate + L Isoleucine ⇌ S 3 Methyl 2 oxopentanoate + L Glutamate in the mitochondria. isoleucine transaminase mitochondrial (EC 2.6.1.42), encoded by BAT1.
- 2 Oxoglutarate + L Leucine ⇌ 4 Methyl 2 oxopentanoate + L Glutamate in the mitochondria. leucine transaminase mitochondrial (EC 2.6.1.6), encoded by BAT1.
- H + 2 Pyruvate → S 2 Acetolactate + CO2 in the mitochondria. acetolactate synthase mitochondrial (EC 4.1.3.18), encoded by ILV6 and ILV2.
- S 2 Acetolactate + H + Nicotinamide adenine dinucleotide phosphate reduced → R 2 3 Dihydroxy 3 methylbutanoate + Nicotinamide adenine dinucleotide phosphate in the mitochondria. acetohydroxy acid isomeroreductase mitochondrial (EC 1.1.1.86), encoded by ILV5.
- R 2 3 Dihydroxy 3 methylbutanoate → 3 Methyl 2 oxobutanoate + H2O in the mitochondria. dihydroxy acid dehydratase 2 3 dihydroxy 3 methylbutanoate mitochondrial (EC 4.2.1.9), encoded by ILV3.
- 3 Methyl 2 oxobutanoate + Acetyl CoA + H2O → 3 Carboxy 3 hydroxy 4 methylpentanoate + Coenzyme A + H in the mitochondria. 2 isopropylmalate synthase mitochondrial (EC 4.1.3.12), encoded by LEU4.
- 2 Oxoglutarate + L Isoleucine ⇌ S 3 Methyl 2 oxopentanoate + L Glutamate in the cytosol. isoleucine transaminase (EC 2.6.1.42), encoded by BAT2.
- 2 Oxoglutarate + L Leucine ⇌ 4 Methyl 2 oxopentanoate + L Glutamate in the cytosol. leucine transaminase (EC 2.6.1.6), encoded by BAT2.
- 2 Oxoglutarate + L Valine ⇌ 3 Methyl 2 oxobutanoate + L Glutamate in the cytosol. valine transaminase (EC 2.6.1.42), encoded by BAT2.
- 3 Methyl 2 oxobutanoate + Acetyl CoA + H2O → 3 Carboxy 3 hydroxy 4 methylpentanoate + Coenzyme A + H in the cytosol. 2 isopropylmalate synthase (EC 4.1.3.12), encoded by LEU9 or LEU4.
- 2 Isopropylmaleate + H2O ⇌ 3 Carboxy 3 hydroxy 4 methylpentanoate in the cytosol. 2 isopropylmalate hydratase (EC 4.2.1.33), encoded by LEU1.
- 3 Carboxy 2 hydroxy 4 methylpentanoate + Nicotinamide adenine dinucleotide → 3 Carboxy 4 methyl 2 oxopentanoate + H + Nicotinamide adenine dinucleotide reduced in the cytosol. 3 isopropylmalate dehydrogenase (EC 1.1.1.85), encoded by LEU2.
- 3 Carboxy 4 methyl 2 oxopentanoate + H → 4 Methyl 2 oxopentanoate + CO2 in the cytosol. 2 Oxo 4 methyl 3 carboxypentanoate decarboxylation (EC 1.1.1.85), encoded by BAT2.
- 3 Carboxy 2 hydroxy 4 methylpentanoate ⇌ 2 Isopropylmaleate + H2O in the cytosol. 3 isopropylmalate dehydratase (EC 4.2.1.33), encoded by LEU1.
- 3 Carboxy 4 methyl 2 oxopentanoate + H → 4 Methyl 2 oxopentanoate + CO2 in the mitochondria. 2 oxo 4 methyl 3 carboxypentanoate decarboxylation (EC 1.1.1.85), encoded by BAT1.
- 2 Oxoglutarate + L Valine → 3 Methyl 2 oxobutanoate + L Glutamate in the mitochondria. valine transaminase mitochondiral (EC 2.6.1.42), encoded by BAT1.